One subsystem of Mergem of draft translated to metanetx (mergem v1.1.0) (natJimenez/eukaryo_methods), a genome-scale metabolic model of an organism or community that the file does not name: 3 reactions and 21 genes.
The model file names no subsystems; reactions are grouped by the subsystem or pathway that their identifiers have in BiGG, VMH, KEGG or MetaCyc, so a group may be only a fragment of its pathway.

1. adenylate kinase
   AMP + ATP <=> 2 ADP  (cytosol)
   Genes: gp_EGV__NINE____THREE____FIVE____EIGHT____EIGHT______FOUR____SIX______ONE__ or gp_EGW__ZERO____SEVEN____SIX____SIX____THREE______FOUR____SIX______ONE__ or gp_EGV__NINE____FIVE____ZERO____FIVE____TWO______FOUR____SIX______ONE__ or gp_EGW__ZERO____SIX____ZERO____SEVEN____EIGHT______FOUR____SIX______ONE__ or gp_EGW__ZERO____SEVEN____SIX____SEVEN____FOUR______FOUR____SIX______ONE__ or gp_EGW__ZERO____THREE____FOUR____SEVEN____SEVEN______FOUR____SIX______ONE__ or gp_EGW__ZERO____THREE____ZERO____ZERO____SIX______FOUR____SIX______ONE__ or gp_EGW__ZERO____THREE____ZERO____ZERO____FIVE______FOUR____SIX______ONE__ or gp_EGW__ZERO____ZERO____ZERO____NINE____FIVE______FOUR____SIX______ONE__ or gp_EGV__NINE____NINE____SEVEN____FIVE____ONE______FOUR____SIX______ONE__ or gp_EGV__NINE____ONE____FOUR____ZERO____EIGHT______FOUR____SIX______ONE__ or gp_EGV__NINE____TWO____SEVEN____EIGHT____FOUR______FOUR____SIX______ONE__ or gp_EGV__NINE____EIGHT____EIGHT____FIVE____THREE______FOUR____SIX______ONE__ or gp_EGW__ZERO____TWO____ZERO____EIGHT____SEVEN______FOUR____SIX______ONE__ or gp_EGW__ZERO____FIVE____FOUR____SIX____SEVEN______FOUR____SIX______ONE__ or gp_EGW__ZERO____TWO____SIX____SIX____ZERO______FOUR____SIX______ONE__ or gp_EGW__ONE____THREE____NINE____THREE____THREE______FOUR____SIX______ONE__ or gp_EGW__ZERO____FOUR____THREE____FOUR____ZERO______FOUR____SIX______ONE__ or gp_EGV__NINE____THREE____SEVEN____FOUR____FIVE______FOUR____SIX______ONE__

2. adenylosuccinate synthetase
   L-aspartate + IMP + GTP => 2 H+ + adenylo-succinate + phosphate + GDP  (cytosol)
   Genes: gp_EGW__ZERO____ZERO____EIGHT____ZERO____FIVE______FOUR____SIX______ONE__

3. adenylosuccinate lyase
   adenylo-succinate <=> fumarate + AMP  (cytosol)
   Genes: gp_EGW__ZERO____TWO____EIGHT____SIX____NINE______FOUR____SIX______ONE__

Subsystem: adenosine ribonucleotides de novo biosynthesis